Path2Models BMID000000141700: Pyruvate metabolism
Organism: Lactobacillus amylovorus (strain GRL 1112)
29 reactions and 31 genes.
The model assigns no subsystems; reactions are grouped by the KEGG pathway of their KEGG reaction, so a group may be only a fragment of its pathway. Arrows are two-way because the pipeline did not curate directions.

1. Acetyl-CoA:acetyl-CoA C-acetyltransferase, EC 2.3.1.16, 2.3.1.9
   CoA + acetoacetyl-CoA(4-) ⇌ 2 acetyl-CoA(4-)  (intracellular)
   Genes: LA2_03240

2. acetaldehyde:NAD+ oxidoreductase (CoA-acetylating), EC 1.2.1.10
   H(+) + NADH(2-) + acetyl-CoA(4-) ⇌ CoA + acetaldehyde + NAD(+)  (intracellular)
   Genes: LA2_02445 or MetaCyc_GI0Z_517_MONOMER

3. Acetaldehyde:NAD+ oxidoreductase, EC 1.17.1.4, 1.2.1.18, 1.2.1.19, 1.2.1.21, 1.2.1.22, 1.2.1.24, 1.2.1.28, 1.2.1.3, 1.2.1.31, 1.2.1.32, 1.2.1.36, 1.2.1.39, 1.2.1.41, 1.2.1.46, 1.2.1.47, 1.2.1.48, 1.2.1.5, 1.2.1.69, 1.2.1.8, 1.5.1.12
   H2O + acetaldehyde + NAD(+) ⇌ 2 H(+) + NADH(2-) + acetate  (intracellular)
   Genes: MetaCyc_GI0Z_1811_MONOMER

4. ATP:acetate phosphotransferase, EC 2.7.2.1, 2.7.2.15
   acetyl phosphate(2-) + ADP ⇌ acetate + ATP  (intracellular)
   Genes: LA2_02475 or LA2_03845 or LA2_10285 or MetaCyc_GI0Z_523_MONOMER or MetaCyc_GI0Z_797_MONOMER or MetaCyc_GI0Z_2025_MONOMER

5. Acetyl phosphate phosphohydrolase, EC 3.6.1.7
   H2O + acetyl phosphate(2-) ⇌ H(+) + acetate + phosphate  (intracellular)
   Genes: LA2_08520

6. diphosphate:acetate phosphotransferase, EC 2.7.2.12
   acetyl phosphate(2-) + phosphate ⇌ diphosphate(3-) + acetate  (intracellular)
   Genes: LA2_02475 or LA2_03845 or LA2_10285

7. (S)-Lactate:NAD+ oxidoreductase, EC 1.1.1.27
   H(+) + NADH(2-) + pyruvate ⇌ (S)-lactate + NAD(+)  (intracellular)
   Genes: LA2_01445 or LA2_04745 or LA2_08490 or MetaCyc_GI0Z_288_MONOMER or MetaCyc_GI0Z_975_MONOMER

8. (S)-Lactate:ferricytochrome-c 2-oxidoreductase, EC 1.1.2.3
   2 H(+) + pyruvate + 2 ferrocytochrome c ⇌ (S)-lactate + 2 ferricytochrome c  (intracellular)
   Genes: LA2_01445 or LA2_04745 or LA2_08490

9. (S)-Lactate:oxaloacetate oxidoreductase, EC 1.1.99.7
   pyruvate + (S)-malate ⇌ (S)-lactate + oxaloacetate  (intracellular)
   Genes: LA2_01445 or LA2_04745 or LA2_08490

10. (S)-lactaldehyde:NAD+ oxidoreductase, EC 1.2.1.-, 1.2.1.21, 1.2.1.22
   H2O + (S)-lactaldehyde + NAD(+) ⇌ 2 H(+) + NADH(2-) + (S)-lactate  (intracellular)

11. (R)-Lactate:NAD+ oxidoreductase, EC 1.1.1.28
   H(+) + NADH(2-) + pyruvate ⇌ (R)-lactate + NAD(+)  (intracellular)
   Genes: LA2_00300 or MetaCyc_GI0Z_61_MONOMER

12. (S)-malate:NAD+ oxidoreductase, EC 1.1.1.299, 1.1.1.37, 1.1.1.38
   H(+) + NADH(2-) + oxaloacetate ⇌ NAD(+) + (S)-malate  (intracellular)
   Genes: MetaCyc_GI0Z_975_MONOMER

13. (S)-malate hydro-lyase (fumarate-forming), EC 4.2.1.2
   H2O + fumarate(2-) ⇌ (S)-malate  (intracellular)
   Genes: LA2_04735 or MetaCyc_GI0Z_973_MONOMER

14. (S)-Malate:NADP+ oxidoreductase(oxaloacetate-decarboxylating), EC 1.1.1.38, 1.1.1.39, 1.1.1.40, 4.1.1.3
   CO(2) + pyruvate + NADPH ⇌ NADP(+) + (S)-malate  (intracellular)

15. (S)-malate:NAD+ oxidoreductase (decarboxylating), EC 1.1.1.38, 1.1.1.39, 1.1.1.40, 4.1.1.3
   NAD(+) + (S)-malate ⇌ NADH(2-) + CO(2) + pyruvate  (intracellular)

16. ATP:oxaloacetate carboxy-lyase (transphosphorylating;phosphoenolpyruvate-forming), EC 4.1.1.49
   CO(2) + ADP + phosphoenolpyruvate ⇌ ATP + oxaloacetate  (intracellular)
   Genes: LA2_02495 or LA2_06170 or MetaCyc_GI0Z_527_MONOMER

17. phosphate:oxaloacetate carboxy-lyase (adding phosphate;phosphoenolpyruvate-forming), EC 4.1.1.31
   H(+) + oxaloacetate + phosphate ⇌ CO(2) + H2O + phosphoenolpyruvate  (intracellular)
   Genes: LA2_06170 or LA2_02495

18. Pyruvate:oxygen 2-oxidoreductase (phosphorylating), EC 1.2.3.3
   H(+) + pyruvate + dioxygen + phosphate ⇌ CO(2) + hydrogen peroxide + acetyl phosphate(2-)  (intracellular)
   Genes: LA2_10765 or MetaCyc_GI0Z_2121_MONOMER

19. acetyl-CoA:phosphate acetyltransferase, EC 2.3.1.8
   CoA + acetyl phosphate(2-) ⇌ acetyl-CoA(4-) + phosphate  (intracellular)
   Genes: LA2_03635 or MetaCyc_GI0Z_760_MONOMER

20. Acetyl-CoA:formate C-acetyltransferase, EC 1.97.1.4, 2.3.1.54
   CoA + pyruvate ⇌ acetyl-CoA(4-) + formate  (intracellular)

21. pyruvate:ferredoxin 2-oxidoreductase (CoA-acetylating), EC 1.2.7.-, 1.2.7.1
   H(+) + CO(2) + reduced ferredoxin + acetyl-CoA(4-) ⇌ CoA + oxidized ferredoxin + pyruvate  (intracellular)

22. ATP:pyruvate 2-O-phosphotransferase, EC 2.7.1.40
   pyruvate + ATP ⇌ H(+) + ADP + phosphoenolpyruvate  (intracellular)
   Genes: LA2_04990 or MetaCyc_GI0Z_1019_MONOMER

23. NTP:pyruvate O2-phosphotransferase, EC 2.7.1.40
   pyruvate + ribonucleoside triphosphate ⇌ ribonucleoside diphosphate + phosphoenolpyruvate  (intracellular)
   Genes: LA2_04990

24. GTP:oxaloacetate carboxy-lyase (adding GTP;phosphoenolpyruvate-forming), EC 4.1.1.32
   H(+) + oxaloacetate + GTP ⇌ CO(2) + GDP(2-) + phosphoenolpyruvate  (intracellular)
   Genes: LA2_02495 or LA2_06170

25. ITP:oxaloacetate carboxy-lyase (adding ITP; phosphoenolpyruvate-forming), EC 4.1.1.32, 4.1.1.49
   H(+) + CO(2) + phosphoenolpyruvate + IDP ⇌ ITP(3-) + oxaloacetate  (intracellular)
   Genes: LA2_02495 or LA2_06170

26. pyruvate:thiamin diphosphate acetaldehydetransferase (decarboxylating), EC 1.2.4.1, 2.2.1.6, 4.1.1.1
   H(+) + H(+) + pyruvate + Thiamine diphosphate ⇌ CO(2) + 2-Hydroxyethyl-ThPP  (intracellular)

27. ATP:pyruvate,water phosphotransferase, EC 2.7.9.2
   H2O + pyruvate + ATP ⇌ 2 H(+) + AMP + phosphoenolpyruvate + phosphate  (intracellular)
   Genes: LA2_04990

28. acetyl-CoA:glyoxylate C-acetyltransferase (thioester-hydrolysing, carboxymethyl-forming), EC 2.3.3.9, 4.1.3.2
   H2O + acetyl-CoA(4-) + glyoxylate ⇌ H(+) + CoA + (S)-malate  (intracellular)

29. Succinate:ubiquinone oxidoreductase, EC 1.3.5.1
   succinate(2-) + Ubiquinone ⇌ Ubiquinol + fumarate(2-)  (intracellular)
   Genes: LA2_00360 or LA2_04740

Genes: LA2_01445, LA2_04745, LA2_08490, MetaCyc_GI0Z_288_MONOMER, MetaCyc_GI0Z_975_MONOMER, LA2_04990, MetaCyc_GI0Z_1019_MONOMER, LA2_02495, LA2_06170, MetaCyc_GI0Z_527_MONOMER, LA2_04735, MetaCyc_GI0Z_973_MONOMER, LA2_03240, LA2_02445, MetaCyc_GI0Z_517_MONOMER, LA2_03635, MetaCyc_GI0Z_760_MONOMER, LA2_02475, LA2_03845, LA2_10285, MetaCyc_GI0Z_523_MONOMER, MetaCyc_GI0Z_797_MONOMER, MetaCyc_GI0Z_2025_MONOMER, LA2_00300, MetaCyc_GI0Z_61_MONOMER, LA2_10765, MetaCyc_GI0Z_2121_MONOMER, LA2_08520, LA2_00360, LA2_04740, MetaCyc_GI0Z_1811_MONOMER